One subsystem of Clostridium_thermocellum_ATCC_27405_SEED_model (yw595/SEED), a genome-scale metabolic model of Acetivibrio thermocellus ATCC 27405: 3 reactions and 3 genes.
The model file names no subsystems; reactions are grouped by the subsystem or pathway that their identifiers have in BiGG, VMH, KEGG or MetaCyc, so a group may be only a fragment of its pathway.

1. UTP:alpha-D-glucose-1-phosphate uridylyltransferase, EC 2.7.7.9
   UTP + Glucose-1-phosphate <-> PPi + UDP-glucose  (cytosol)
   Genes: peg.532

2. UDPglucose:NAD+ oxidoreductase, EC 1.1.1.22
   H2O + 2 NAD + UDP-glucose <-> 2 NADH + 3 H+ + UDPglucuronate  (cytosol)
   Genes: peg.1575

3. Xylitol:NAD+ 2-oxidoreductase (D-xylulose-forming), EC 1.1.1.9
   NAD + Xylitol <-> NADH + H+ + D-Lyxulose  (cytosol)
   Genes: peg.1774

Genes: peg.532, peg.1774, peg.1575

Subsystem: Pentose and glucuronate interconversions